AGORA2 Salmonella enterica subsp enterica serovar Agona str 21 H 10: Transport, periplasmatic (part 1 of 2)
Organism: Salmonella enterica subsp enterica serovar Agona str 21 H 10
438 reactions.

reaction | equation | compartment | EC | gene rule | PMID
12PPD_Stex: (S)-propane-1,2-diol diffusion extracellular to periplasm | (S)-propane-1,2-diol [extracellular space] <-> (S)-propane-1,2-diol [periplasm] | several | - | - | -
12PPDtpp: S-Propane-1,2-diol facilitated transport, periplasmatic | (S)-propane-1,2-diol [periplasm] <-> (S)-propane-1,2-diol [cytosol] | several | - | - | -
15DAPtex: 1,5-Diaminopentane diffusion extracellular to periplasm | 1,5-Diaminopentane [extracellular space] <-> 1,5-Diaminopentane [periplasm] | several | - | - | -
CADVtpp: Lysine/Cadaverine antiporter, periplasmatic | 1,5-Diaminopentane [cytosol] + H+ [periplasm] + L-lysine [periplasm] <-> 1,5-Diaminopentane [periplasm] + H+ [cytosol] + L-lysine [cytosol] | several | - | - | -
LYSt2rpp: L-lysine reversible transport via proton symport, periplasmatic | H+ [periplasm] + L-lysine [periplasm] <-> H+ [cytosol] + L-lysine [cytosol] | several | - | - | -
LYSt3pp: L-lysine transport out via proton antiport (cytoplasm to extracellular), periplasmatic | H+ [periplasm] + L-lysine [cytosol] -> H+ [cytosol] + L-lysine [periplasm] | several | - | - | -
LYS_Ltex: L-lysine diffusion extracellular to periplasm | L-lysine [extracellular space] <-> L-lysine [periplasm] | several | - | - | -
15DAPtpp: 1,5-Diaminopentane (cadaverine) export, periplasmatic | 1,5-Diaminopentane [cytosol] -> 1,5-Diaminopentane [periplasm] | several | - | - | -
2DDGLCNtex: 2-Dehydro-3-deoxy-D-gluconate diffusion extracellular to periplasm | 2-Dehydro-3-deoxy-D-gluconate [extracellular space] <-> 2-Dehydro-3-deoxy-D-gluconate [periplasm] | several | - | - | -
DDGLCNt2rpp: 2-dehydro-3-deoxy-D-gluconate transport via proton symport, reversible, periplasmatic | 2-Dehydro-3-deoxy-D-gluconate [periplasm] + H+ [periplasm] <-> 2-Dehydro-3-deoxy-D-gluconate [cytosol] + H+ [cytosol] | several | - | - | -
2DMMQ8tex: 2-Demethylmenaquinone 8 diffusion extracellular to periplasm | 2-Demethylmenaquinone 8 [extracellular space] <-> 2-Demethylmenaquinone 8 [periplasm] | several | - | - | -
2DMMQ8abcpp: 2-Demethylmenaquinone 8 uptake via ABC transporter, periplasmatic | 2-Demethylmenaquinone 8 [periplasm] + ATP [cytosol] + H2O [cytosol] -> 2-Demethylmenaquinone 8 [cytosol] + ADP [cytosol] + H+ [cytosol] + phosphate [cytosol] | several | - | - | -
34DHPHAtex: (3,4-dihydroxyphenyl)acetate diffusion extracellular to periplasm | (3,4-dihydroxyphenyl)acetate [extracellular space] <-> (3,4-dihydroxyphenyl)acetate [periplasm] | several | - | - | -
34DHPHAt2rpp: (3,4-dihydroxyphenyl)acetate transport in via proton symport reversible, periplasmatic | (3,4-dihydroxyphenyl)acetate [periplasm] + H+ [periplasm] <-> (3,4-dihydroxyphenyl)acetate [cytosol] + H+ [cytosol] | several | - | - | -
34DHPHEtex: L-dopa diffusion extracellular to periplasm | L-dopa [extracellular space] <-> L-dopa [periplasm] | several | - | - | -
DOPA34DHPHEtpp: L-Dopa/Dopamine antiport, periplasmatic | L-dopa [periplasm] + Dopamine [cytosol] <-> L-dopa [cytosol] + Dopamine [periplasm] | several | - | - | -
DOPAtex: Dopamine diffusion extracellular to periplasm | Dopamine [extracellular space] <-> Dopamine [periplasm] | several | - | - | -
3HPHACtex: 3-Hydroxyphenylacetate diffusion extracellular to periplasm | 3-Hydroxyphenylacetate [extracellular space] <-> 3-Hydroxyphenylacetate [periplasm] | several | - | - | -
33HPHACt2rpp: 3-Hydroxyphenylacetate transport in via proton symport reversible, periplasmatic | 3-Hydroxyphenylacetate [periplasm] + H+ [periplasm] <-> 3-Hydroxyphenylacetate [cytosol] + H+ [cytosol] | several | - | - | -
4ABUTtex: 4-Aminobutanoate diffusion extracellular to periplasm | 4-Aminobutanoate [extracellular space] <-> 4-Aminobutanoate [periplasm] | several | - | - | -
ABUTt2rpp: Transport of 4-Aminobutyrate  via Proton Symport, Reversible, periplasmatic | 4-Aminobutanoate [periplasm] + H+ [periplasm] <-> 4-Aminobutanoate [cytosol] + H+ [cytosol] | several | - | - | -
5ASAtex: 5-aminosalicylic acid (Mesalamine) diffusion extracellular to periplasm | 5-Aminosalicylic Acid (Mesalamine) [extracellular space] <-> 5-Aminosalicylic Acid (Mesalamine) [periplasm] | several | - | - | -
5ASAppp: 5-aminosalicylic acid permease, periplasmatic | 5-Aminosalicylic Acid (Mesalamine) [periplasm] <-> 5-Aminosalicylic Acid (Mesalamine) [cytosol] | several | - | - | -
5FURAtex: 5-Fluorouracil diffusion extracellular to periplasm | 5-Fluorouracil [extracellular space] <-> 5-Fluorouracil [periplasm] | several | - | - | -
5FURAtpp: 5-Fluorouracil transport via Faciliated Diffusion, periplasmatic | 5-Fluorouracil [periplasm] <-> 5-Fluorouracil [cytosol] | several | - | - | -
7A_CZPtex: 7-Aminoclonazepam diffusion extracellular to periplasm | 7-Aminoclonazepam [extracellular space] <-> 7-Aminoclonazepam [periplasm] | several | - | - | -
AC5ASAppp: N-Acetyl-5-Aminosalicylic Acid permease, periplasmatic | N-Acetyl-5-Aminosalicylic Acid [cytosol] <-> N-Acetyl-5-Aminosalicylic Acid [periplasm] | several | - | - | -
AC5ASAtex: N-Acetyl-5-Aminosalicylic Acid diffusion extracellular to periplasm | N-Acetyl-5-Aminosalicylic Acid [extracellular space] <-> N-Acetyl-5-Aminosalicylic Acid [periplasm] | several | - | - | -
ACALDtex: acetaldehyde diffusion extracellular to periplasm | Acetaldehyde [extracellular space] <-> Acetaldehyde [periplasm] | several | - | - | -
ACALDtpp: Acetaldehyde Reversible Transport, periplasmatic | Acetaldehyde [periplasm] <-> Acetaldehyde [cytosol] | several | - | - | -
ACGAMtex: N-acetyl-D-glucosamine diffusion extracellular to periplasm | N-acetyl-D-glucosamine [extracellular space] <-> N-acetyl-D-glucosamine [periplasm] | several | - | - | -
ACGAMt2pp: N-acetylglucosamine transport via proton symport irreversible, periplasmatic | N-acetyl-D-glucosamine [periplasm] + H+ [periplasm] -> N-acetyl-D-glucosamine [cytosol] + H+ [cytosol] | several | - | - | -
ACGAptspp: N-Acetyl-D-glucosamine transport via PEP:Pyr PTS, periplasmatic | N-acetyl-D-glucosamine [periplasm] + Phosphoenolpyruvate [cytosol] -> N-acetyl-D-glucosamine 6-phosphate(2-) [cytosol] + Pyruvate [cytosol] | several | - | - | -
PYRt2rpp: Transport of Pyruvate Reversible via Proton Symport, periplasmatic | H+ [periplasm] + Pyruvate [periplasm] <-> H+ [cytosol] + Pyruvate [cytosol] | several | - | - | -
ACISNZDppp: N-Acetylisoniazid permease, periplasmatic | N-Acetylisoniazid [cytosol] <-> N-Acetylisoniazid [periplasm] | several | - | - | -
ACISNZDtex: N-Acetylisoniazid diffusion extracellular to periplasm | N-Acetylisoniazid [extracellular space] <-> N-Acetylisoniazid [periplasm] | several | - | - | -
ACNAMtex: N-acetylneuraminate diffusion extracellular to periplasm | N-acetylneuraminate [extracellular space] <-> N-acetylneuraminate [periplasm] | several | - | - | -
ACNAMabcpp: N-acetylneuraminic acid uptake via ABC transporter, periplasmatic | N-acetylneuraminate [periplasm] + ATP [cytosol] + H2O [cytosol] -> N-acetylneuraminate [cytosol] + ADP [cytosol] + H+ [cytosol] + phosphate [cytosol] | several | - | - | -
ACtex: acetate diffusion extracellular to periplasm | Acetate [extracellular space] <-> Acetate [periplasm] | several | - | - | -
ACtrpp: acetate transporter, periplasmatic | Acetate [periplasm] <-> Acetate [cytosol] | several | - | - | -
ADEtex: Adenine diffusion extracellular to periplasm | Adenine [extracellular space] <-> Adenine [periplasm] | several | - | - | -
ADNtex: Adenosine diffusion extracellular to periplasm | Adenosine [extracellular space] <-> Adenosine [periplasm] | several | - | - | -
ADNCNT3tcpp: Adenosine Transport Cnt3, periplasmatic | Adenosine [periplasm] + H+ [periplasm] <-> Adenosine [cytosol] + H+ [cytosol] | several | - | - | -
ADOCBLtex: Adenosylcobalamin diffusion extracellular to periplasm | Adenosylcobalamin [extracellular space] <-> Adenosylcobalamin [periplasm] | several | - | - | -
AKGtex: 2-Oxoglutarate diffusion extracellular to periplasm | 2-Oxoglutarate [extracellular space] <-> 2-Oxoglutarate [periplasm] | several | - | - | -
AKGt2rpp: 2-oxoglutarate reversible transport via symport, periplasmatic | 2-Oxoglutarate [periplasm] + H+ [periplasm] <-> 2-Oxoglutarate [cytosol] + H+ [cytosol] | several | - | - | -
ALAASPtex: L-alanyl-L-aspartate diffusion extracellular to periplasm | L-alanyl-L-aspartate [extracellular space] <-> L-alanyl-L-aspartate [periplasm] | several | - | - | -
ALAASPabcpp: L-alanyl-L-aspartate transport via ABC system, periplasmatic | L-alanyl-L-aspartate [periplasm] + ATP [cytosol] + H2O [cytosol] -> ADP [cytosol] + L-alanyl-L-aspartate [cytosol] + H+ [cytosol] + phosphate [cytosol] | several | - | - | -
ALAGLNtex: L-alanyl-L-glutamine diffusion extracellular to periplasm | L-alanyl-L-glutamine [extracellular space] <-> L-alanyl-L-glutamine [periplasm] | several | - | - | -
ALAGLNabcpp: L-alanyl-L-glutamine transport via ABC system, periplasmatic | L-alanyl-L-glutamine [periplasm] + ATP [cytosol] + H2O [cytosol] -> ADP [cytosol] + L-alanyl-L-glutamine [cytosol] + H+ [cytosol] + phosphate [cytosol] | several | - | - | -
ALAGLUtex: L-alanyl-L-glutamate diffusion extracellular to periplasm | L-alanyl-L-glutamate [extracellular space] <-> L-alanyl-L-glutamate [periplasm] | several | - | - | -
ALAGLUabcpp: L-alanyl-L-glutamate transport via ABC system, periplasmatic | L-alanyl-L-glutamate [periplasm] + ATP [cytosol] + H2O [cytosol] -> ADP [cytosol] + L-alanyl-L-glutamate [cytosol] + H+ [cytosol] + phosphate [cytosol] | several | - | - | -
ALAGLYtex: L-alanylglycine diffusion extracellular to periplasm | L-alanylglycine [extracellular space] <-> L-alanylglycine [periplasm] | several | - | - | -
ALAGLYabcpp: L-alanylglycine transport via ABC system, periplasmatic | L-alanylglycine [periplasm] + ATP [cytosol] + H2O [cytosol] -> ADP [cytosol] + L-alanylglycine [cytosol] + H+ [cytosol] + phosphate [cytosol] | several | - | - | -
ALAHIStex: L-alanyl-L-histidine diffusion extracellular to periplasm | L-alanyl-L-histidine [extracellular space] <-> L-alanyl-L-histidine [periplasm] | several | - | - | -
ALAHISabcpp: L-alanyl-L-histidine transport via ABC system, periplasmatic | L-alanyl-L-histidine [periplasm] + ATP [cytosol] + H2O [cytosol] -> ADP [cytosol] + L-alanyl-L-histidine [cytosol] + H+ [cytosol] + phosphate [cytosol] | several | - | - | -
ALALEUtex: L-alanyl-L-leucine diffusion extracellular to periplasm | L-alanyl-L-leucine [extracellular space] <-> L-alanyl-L-leucine [periplasm] | several | - | - | -
ALALEUabcpp: L-alanyl-L-leucine transport via ABC system, periplasmatic | L-alanyl-L-leucine [periplasm] + ATP [cytosol] + H2O [cytosol] -> ADP [cytosol] + L-alanyl-L-leucine [cytosol] + H+ [cytosol] + phosphate [cytosol] | several | - | - | -
ALATHRtex: L-alanyl-L-threonine diffusion extracellular to periplasm | L-alanyl-L-threonine [extracellular space] <-> L-alanyl-L-threonine [periplasm] | several | - | - | -
ALATHRabcpp: L-alanyl-L-threonine transport via ABC system, periplasmatic | L-alanyl-L-threonine [periplasm] + ATP [cytosol] + H2O [cytosol] -> ADP [cytosol] + L-alanyl-L-threonine [cytosol] + H+ [cytosol] + phosphate [cytosol] | several | - | - | -
ALA_Dtex: D-alanine diffusion extracellular to periplasm | D-alanine [extracellular space] <-> D-alanine [periplasm] | several | - | - | -
DALAt2rpp: D-Alanine Transport via Proton Symport, periplasmatic | D-alanine [periplasm] + H+ [periplasm] <-> D-alanine [cytosol] + H+ [cytosol] | several | - | - | -
ALA_Ltex: L-alanine diffusion extracellular to periplasm | L-alanine [extracellular space] <-> L-alanine [periplasm] | several | - | - | -
ALAPAT4tepp: Transport of Alanine via Pat4, periplasmatic | L-alanine [periplasm] <-> L-alanine [cytosol] | several | - | - | -
ALAt2pp: L-alanine transport in via proton symport, periplasmatic | L-alanine [periplasm] + H+ [periplasm] -> L-alanine [cytosol] + H+ [cytosol] | several | - | - | -
ALLTNtex: Allantoin diffusion extracellular to periplasm | Allantoin [extracellular space] <-> Allantoin [periplasm] | several | - | - | -
ALLTNt2rpp: Allatoin transport in via proton symport, periplasmatic | Allantoin [periplasm] + H+ [periplasm] <-> Allantoin [cytosol] + H+ [cytosol] | several | - | - | -
ANZPtex: 7-Amino Nitrozepam diffusion extracellular to periplasm | 7-Amino Nitrozepam [extracellular space] <-> 7-Amino Nitrozepam [periplasm] | several | - | - | -
ARABTTRtex: Arabinotriose diffusion extracellular to periplasm | Arabinotriose [extracellular space] <-> Arabinotriose [periplasm] | several | - | - | -
ARAB_Ltex: L-arabinose diffusion extracellular to periplasm | L-arabinose [extracellular space] <-> L-arabinose [periplasm] | several | - | - | -
ARBabcpp: L-arabinose transport via ABC system, periplasmatic | L-arabinose [periplasm] + ATP [cytosol] + H2O [cytosol] -> ADP [cytosol] + L-arabinose [cytosol] + H+ [cytosol] + phosphate [cytosol] | several | 3.6.3.17 | - | -
ARBTtex: Arbutin diffusion extracellular to periplasm | Arbutin [extracellular space] <-> Arbutin [periplasm] | several | - | - | -
ARBTptspp: arbutin transport via PEP:Pyr PTS, periplasmatic | Arbutin [periplasm] + Phosphoenolpyruvate [cytosol] -> Arbutin 6-phosphate [cytosol] + Pyruvate [cytosol] | several | - | - | -
ARG_Ltex: L-arginine diffusion extracellular to periplasm | L-arginine [extracellular space] <-> L-arginine [periplasm] | several | - | - | -
r1667pp: Y+Lat2 Utilized Transport, periplasmatic | L-arginine [periplasm] + Ornithine [cytosol] <-> L-arginine [cytosol] + Ornithine [periplasm] | several | - | - | -
ORNabcpp: ornithine transport via ABC system, periplasmatic | ATP [cytosol] + H2O [cytosol] + Ornithine [periplasm] -> ADP [cytosol] + H+ [cytosol] + Ornithine [cytosol] + phosphate [cytosol] | several | 3.6.3.21 | - | -
ORNt2rpp: orntithine reversible transport in via proton symport, periplasmatic | H+ [periplasm] + Ornithine [periplasm] <-> H+ [cytosol] + Ornithine [cytosol] | several | - | - | -
PTRCORNt7pp: putrescine/ornithine antiporter, periplasmatic | Ornithine [cytosol] + Putrescine [periplasm] <-> Ornithine [periplasm] + Putrescine [cytosol] | several | - | - | -
ORNtex: Ornithine diffusion extracellular to periplasm | Ornithine [extracellular space] <-> Ornithine [periplasm] | several | - | - | -
ASO3tex: arsenite diffusion extracellular to periplasm | arsenite [extracellular space] <-> arsenite [periplasm] | several | - | - | -
ASO3tpp: arsenite transport via diffusion, periplasmatic | arsenite [periplasm] <-> arsenite [cytosol] | several | - | - | -
ASO4tex: arsenate diffusion extracellular to periplasm | arsenate [extracellular space] <-> arsenate [periplasm] | several | - | - | -
ASO4tpp: Arsenate transport via permease, periplasmatic | arsenate [periplasm] <-> arsenate [cytosol] | several | - | - | -
ASP_Ltex: L-aspartate diffusion extracellular to periplasm | L-aspartate [extracellular space] <-> L-aspartate [periplasm] | several | - | - | -
ASPabcpp: L-aspartate transport via ABC system, periplasmatic | L-aspartate [periplasm] + ATP [cytosol] + H2O [cytosol] -> ADP [cytosol] + L-aspartate [cytosol] + H+ [cytosol] + phosphate [cytosol] | several | 3.6.3.21 | - | -
ASPt2_2ipp: Aspartate transport via proton symport (2 H) irreversible, periplasmatic | L-aspartate [periplasm] + 2 H+ [periplasm] -> L-aspartate [cytosol] + 2 H+ [cytosol] | several | - | - | -
ASPt2_3pp: L-asparate transport via proton symport (3 H), periplasmatic | L-aspartate [periplasm] + 3 H+ [periplasm] -> L-aspartate [cytosol] + 3 H+ [cytosol] | several | - | - | -
BZAMt2rpp: Benzamide transport via proton symport, periplasm | Benzamide [periplasm] + H+ [periplasm] <-> Benzamide [cytosol] + H+ [cytosol] | several | - | - | -
BZtepp: beta-glucuronidase reaction product export Benzoate, periplasmatic | benzoate [cytosol] -> benzoate [periplasm] | several | - | - | -
BZtex: benzoate diffusion extracellular to periplasm | benzoate [extracellular space] <-> benzoate [periplasm] | several | - | - | -
C02528tex: chenodeoxycholate diffusion extracellular to periplasm | chenodeoxycholate [extracellular space] <-> chenodeoxycholate [periplasm] | several | - | - | -
CA2tex: calcium(2+) diffusion extracellular to periplasm | calcium(2+) [extracellular space] <-> calcium(2+) [periplasm] | several | 3.6.3.8 | - | -
CAt4ipp: Calcium transport via proton antiport, irreversible, periplasmatic | calcium(2+) [periplasm] + H+ [cytosol] -> calcium(2+) [cytosol] + H+ [periplasm] | several | - | - | -
CBL1tex: Cob(I)alamin diffusion extracellular to periplasm | Cob(I)alamin [extracellular space] <-> Cob(I)alamin [periplasm] | several | - | - | -
CBL1abcpp: Cob(1)alamin transport via ABC system, periplasmatic | ATP [cytosol] + Cob(I)alamin [periplasm] + H2O [cytosol] -> ADP [cytosol] + Cob(I)alamin [cytosol] + H+ [cytosol] + phosphate [cytosol] | several | 3.6.3.33 | - | -
CBl1tepp: Cobalamin secretion, periplasmatic | Cob(I)alamin [cytosol] -> Cob(I)alamin [periplasm] | several | - | - | -
CBL2tex: Cob(II)alamin diffusion extracellular to periplasm | Cob(II)alamin [extracellular space] <-> Cob(II)alamin [periplasm] | several | - | - | -
CBL2abcpp: Cob(II)alamin transport via ABC system, periplasmatic | ATP [cytosol] + Cob(II)alamin [periplasm] + H2O [cytosol] -> ADP [cytosol] + Cob(II)alamin [cytosol] + H+ [cytosol] + phosphate [cytosol] | several | - | - | -
CBLTDepp: Release of B12 by SIMPle Diffusion, periplasmatic | Adenosylcobalamin [cytosol] -> Adenosylcobalamin [periplasm] | several | - | - | -
CD2abc1pp: cadmium transport out via ABC system, periplasmatic | ATP [cytosol] + Cadmium [cytosol] + H2O [cytosol] -> ADP [cytosol] + Cadmium [periplasm] + H+ [cytosol] + phosphate [cytosol] | several | - | - | -
CD2tex: Cadmium diffusion extracellular to periplasm | Cadmium [extracellular space] <-> Cadmium [periplasm] | several | - | - | -
CGLYtex: L-cysteinylglycine diffusion extracellular to periplasm | L-cysteinylglycine [extracellular space] <-> L-cysteinylglycine [periplasm] | several | - | - | -
CGLYabcpp: L-cysteinylglycine transport via ABC system, periplasmatic | ATP [cytosol] + L-cysteinylglycine [periplasm] + H2O [cytosol] -> ADP [cytosol] + L-cysteinylglycine [cytosol] + H+ [cytosol] + phosphate [cytosol] | several | - | - | -
CHLPHNCLtex: Chloramphenicol diffusion extracellular to periplasm | Chloramphenicol [extracellular space] <-> Chloramphenicol [periplasm] | several | - | - | -
CHOLATEtex: Cholate diffusion extracellular to periplasm | Cholate [extracellular space] <-> Cholate [periplasm] | several | - | - | -
CITtex: Citrate diffusion extracellular to periplasm | Citrate [extracellular space] <-> Citrate [periplasm] | several | - | - | -
CITt2pp: citrate transport in via proton symport, periplasmatic | Citrate [periplasm] + H+ [periplasm] -> Citrate [cytosol] + H+ [cytosol] | several | - | - | -
CITt7pp: Citrate transport via succinate antiport, periplasmatic | Citrate [periplasm] + Succinate [cytosol] <-> Citrate [cytosol] + Succinate [periplasm] | several | - | - | -
SUCCt2_2pp: succinate transport via proton symport (2 H), periplasmatic | 2 H+ [periplasm] + Succinate [periplasm] -> 2 H+ [cytosol] + Succinate [cytosol] | several | - | - | -
SUCCtpp: Succinate transport via diffusion, periplasmatic | Succinate [cytosol] <-> Succinate [periplasm] | several | - | - | -
SUCCt2_3pp: Succintate transport via proton symport (3 H), periplasmatic | 3 H+ [periplasm] + Succinate [periplasm] -> 3 H+ [cytosol] + Succinate [cytosol] | several | - | - | -
SUCCtex: Succinate diffusion extracellular to periplasm | Succinate [extracellular space] <-> Succinate [periplasm] | several | - | - | -
CLtex: Chloride diffusion extracellular to periplasm | Chloride [extracellular space] <-> Chloride [periplasm] | several | - | - | -
r2137pp: Major Facilitator(MFS) TCDB:2.A.1.14.6, periplasmatic | Chloride [periplasm] <-> Chloride [cytosol] | several | - | - | -
CO2tex: carbon dioxide diffusion extracellular to periplasm | CO2 [extracellular space] <-> CO2 [periplasm] | several | - | - | -
CO2tpp: CO2 Transporter via Diffusion, periplasmatic | CO2 [periplasm] <-> CO2 [cytosol] | several | - | - | -
COBALT2tex: Co2+ diffusion extracellular to periplasm | Co2+ [extracellular space] <-> Co2+ [periplasm] | several | - | - | -
COBALTt5pp: cobalt transport in/out via permease (no H+), periplasmatic | Co2+ [cytosol] <-> Co2+ [periplasm] | several | - | - | -
CRNtex: L-Carnitine diffusion extracellular to periplasm | L-Carnitine [extracellular space] <-> L-Carnitine [periplasm] | several | - | - | -
CRNt7pp: Carnitine/butyrobetaine antiporter, periplasmatic | L-Carnitine [periplasm] + gamma-butyrobetaine [cytosol] <-> L-Carnitine [cytosol] + gamma-butyrobetaine [periplasm] | several | - | - | -
GBBTNtex: gamma-butyrobetaine diffusion extracellular to periplasm | gamma-butyrobetaine [extracellular space] <-> gamma-butyrobetaine [periplasm] | several | - | - | -
CSNtex: cytosine diffusion extracellular to periplasm | cytosine [extracellular space] <-> cytosine [periplasm] | several | - | - | -
CSNt2pp: cytosine transport in via proton symport, periplasmatic | cytosine [periplasm] + H+ [periplasm] -> cytosine [cytosol] + H+ [cytosol] | several | - | - | -
CTBTtex: crotonobetaine diffusion extracellular to periplasm | crotonobetaine [extracellular space] <-> crotonobetaine [periplasm] | several | - | - | -
CTBTtpp: Crotonobetaine transport, periplasmatic | crotonobetaine [cytosol] -> crotonobetaine [periplasm] | several | - | - | -
CU2tex: Cu2+ diffusion extracellular to periplasm | Cu2+ [extracellular space] <-> Cu2+ [periplasm] | several | - | - | -
Cuabcpp: Copper transport via ABC system, periplasmatic | ATP [cytosol] + Cu2+ [periplasm] + H2O [cytosol] -> ADP [cytosol] + Cu2+ [cytosol] + H+ [cytosol] + phosphate [cytosol] | several | - | - | -
Cut1pp: Copper export via ATPase, periplasmatic | ATP [cytosol] + Cu2+ [cytosol] + H2O [cytosol] -> ADP [cytosol] + Cu2+ [periplasm] + H+ [cytosol] + phosphate [cytosol] | several | - | - | -
CYS_Ltex: L-cysteine diffusion extracellular to periplasm | L-cysteine [extracellular space] <-> L-cysteine [periplasm] | several | - | - | -
CYSt2rpp: L-cysteine reversible transport via proton symport, periplasmatic | L-cysteine [periplasm] + H+ [periplasm] <-> L-cysteine [cytosol] + H+ [cytosol] | several | - | - | -
CYTDtex: Cytidine diffusion extracellular to periplasm | Cytidine [extracellular space] <-> Cytidine [periplasm] | several | - | - | -
CYTDt2rpp: Cytidine Transport in via Proton Symport, Reversible, periplasmatic | Cytidine [periplasm] + H+ [periplasm] <-> Cytidine [cytosol] + H+ [cytosol] | several | - | - | -
CZPtex: Clonazepam diffusion extracellular to periplasm | Clonazepam [extracellular space] <-> Clonazepam [periplasm] | several | - | - | -
DAD_2tex: 2-deoxyadenosine diffusion extracellular to periplasm | 2-deoxyadenosine [extracellular space] <-> 2-deoxyadenosine [periplasm] | several | - | - | -
DADNt2rpp: deoxyadenosine transport in via proton symport reversible, periplasmatic | 2-deoxyadenosine [periplasm] + H+ [periplasm] <-> 2-deoxyadenosine [cytosol] + H+ [cytosol] | several | - | - | -
DCHACtex: deoxycholic acid diffusion extracellular to periplasm | deoxycholic acid [extracellular space] <-> deoxycholic acid [periplasm] | several | - | - | -
DCYTtex: Deoxycytidine diffusion extracellular to periplasm | Deoxycytidine [extracellular space] <-> Deoxycytidine [periplasm] | several | - | - | -
DCYTt2rpp: deoxycytidine transport in via proton symport reversible, periplasmatic | Deoxycytidine [periplasm] + H+ [periplasm] <-> Deoxycytidine [cytosol] + H+ [cytosol] | several | - | - | -
DFDCYTDtex: Gemcitabine diffusion extracellular to periplasm | Gemcitabine [extracellular space] <-> Gemcitabine [periplasm] | several | - | - | -
DFDCYTDDepp: Cytidine Deaminase (Gemcitabine), periplasmatic | Gemcitabine + H2O + H+ -> 2,2-Difluorodeoxyuridine + Ammonium | periplasm | - | - | -
DFDURItex: 2,2-Difluorodeoxyuridine diffusion extracellular to periplasm | 2,2-Difluorodeoxyuridine [extracellular space] <-> 2,2-Difluorodeoxyuridine [periplasm] | several | - | - | -
DGCHOLtex: glycochenodeoxycholate diffusion extracellular to periplasm | glycochenodeoxycholate [extracellular space] <-> glycochenodeoxycholate [periplasm] | several | - | - | -
DGSNtex: Deoxyguanosine diffusion extracellular to periplasm | Deoxyguanosine [extracellular space] <-> Deoxyguanosine [periplasm] | several | - | - | -
DGSNt2pp: deoxyguanosine transport in via proton symport, periplasmatic | Deoxyguanosine [periplasm] + H+ [periplasm] -> Deoxyguanosine [cytosol] + H+ [cytosol] | several | - | - | -
DINtex: Deoxyinosine diffusion extracellular to periplasm | Deoxyinosine [extracellular space] <-> Deoxyinosine [periplasm] | several | - | - | -
DINSt2pp: deoxyinosine transport in via proton symport, periplasmatic | Deoxyinosine [periplasm] + H+ [periplasm] -> Deoxyinosine [cytosol] + H+ [cytosol] | several | - | - | -
DMSOtex: Dimethyl sulfoxide diffusion extracellular to periplasm | Dimethyl sulfoxide [extracellular space] <-> Dimethyl sulfoxide [periplasm] | several | - | - | -
DMStex: Dimethyl sulfide diffusion extracellular to periplasm | Dimethyl sulfide [extracellular space] <-> Dimethyl sulfide [periplasm] | several | - | - | -
DRIBtex: 2-deoxy-D-ribose diffusion extracellular to periplasm | 2-deoxy-D-ribose [extracellular space] <-> 2-deoxy-D-ribose [periplasm] | several | - | - | -
DRIBabcpp: Deoxyribose transport via ABC system, periplasmatic | ATP [cytosol] + 2-deoxy-D-ribose [periplasm] + H2O [cytosol] -> ADP [cytosol] + 2-deoxy-D-ribose [cytosol] + H+ [cytosol] + phosphate [cytosol] | several | - | - | -
DURItex: Deoxyuridine diffusion extracellular to periplasm | Deoxyuridine [extracellular space] <-> Deoxyuridine [periplasm] | several | - | - | -
DURIt2pp: deoxyuridine transport in via proton symport, periplasmatic | Deoxyuridine [periplasm] + H+ [periplasm] -> Deoxyuridine [cytosol] + H+ [cytosol] | several | - | - | -
ETHAtex: etha[c] diffusion extracellular to periplasm | Ethanolamine [extracellular space] <-> Ethanolamine [periplasm] | several | - | - | -
ETHAt2pp: Ethanolamine transport in via proton symport, periplasmatic | Ethanolamine [periplasm] + H+ [periplasm] -> Ethanolamine [cytosol] + H+ [cytosol] | several | - | - | -
ETOHtex: ethanol diffusion extracellular to periplasm | Ethanol [extracellular space] <-> Ethanol [periplasm] | several | - | - | -
ETOHt2rpp: ethanol reversible transport via proton symport, periplasmatic | Ethanol [periplasm] + H+ [periplasm] <-> Ethanol [cytosol] + H+ [cytosol] | several | - | - | -
FCSNtex: 5-Fluorocytosine diffusion extracellular to periplasm | 5-Fluorocytosine [extracellular space] <-> 5-Fluorocytosine [periplasm] | several | - | - | -
FCSNtpp: 5-fluorocytosine transport via Faciliated Diffusion, periplasmatic | 5-Fluorocytosine [periplasm] <-> 5-Fluorocytosine [cytosol] | several | - | - | -
FE2tex: Fe2+ diffusion extracellular to periplasm | Fe2+ [extracellular space] <-> Fe2+ [periplasm] | several | - | - | -
FE2abcpp: iron (II) transport via ABC system, periplasmatic | ATP [cytosol] + Fe2+ [periplasm] + H2O [cytosol] -> ADP [cytosol] + Fe2+ [cytosol] + H+ [cytosol] + phosphate [cytosol] | several | - | - | -
FE3tex: Fe3+ diffusion extracellular to periplasm | Fe3+ [extracellular space] <-> Fe3+ [periplasm] | several | - | - | -
FE3abcpp: iron (III) transport via ABC system, periplasmatic | ATP [cytosol] + Fe3+ [periplasm] + H2O [cytosol] -> ADP [cytosol] + Fe3+ [cytosol] + H+ [cytosol] + phosphate [cytosol] | several | 3.6.3.30 | - | -
FECRMtex: Ferrichrome diffusion extracellular to periplasm | Ferrichrome [extracellular space] <-> Ferrichrome [periplasm] | several | - | - | -
FECRMabcpp: Ferrichrome transport via ABC module, periplasmatic | ATP [cytosol] + Ferrichrome [periplasm] + H2O [cytosol] -> ADP [cytosol] + Ferrichrome [cytosol] + H+ [cytosol] + phosphate [cytosol] | several | 3.6.3.34 | - | -
FORtex: Formate diffusion extracellular to periplasm | Formate [extracellular space] <-> Formate [periplasm] | several | - | - | -
FORt2rpp: formate transport in via proton symport, periplasmatic | Formate [periplasm] + H+ [periplasm] <-> Formate [cytosol] + H+ [cytosol] | several | - | - | -
FRUtex: D-Fructose diffusion extracellular to periplasm | D-Fructose [extracellular space] <-> D-Fructose [periplasm] | several | - | - | -
FRUptspp: D-fructose transport via PEP:Pyr PTS, periplasmatic | D-Fructose [periplasm] + Phosphoenolpyruvate [cytosol] -> D-Fructose 1-phosphate [cytosol] + Pyruvate [cytosol] | several | - | - | -
FUC1P_Ltex: L-Fucose 1-phosphate diffusion extracellular to periplasm | L-Fucose 1-phosphate [extracellular space] <-> L-Fucose 1-phosphate [periplasm] | several | - | - | -
F1PPtpp: Fucose 1-phosphate transport via phosphate antiport, periplasmatic | L-Fucose 1-phosphate [periplasm] + 2 phosphate [cytosol] <-> L-Fucose 1-phosphate [cytosol] + 2 phosphate [periplasm] | several | - | - | -
FUC_Ltex: L-fucose diffusion extracellular to periplasm | L-fucose [extracellular space] <-> L-fucose [periplasm] | several | - | - | -
FUCt2_1pp: L-fucose transport via proton symport (2 per proton), periplasmatic | 2 L-fucose [periplasm] + H+ [periplasm] <-> 2 L-fucose [cytosol] + H+ [cytosol] | several | - | - | -
FUMtex: Fumarate diffusion extracellular to periplasm | Fumarate [extracellular space] <-> Fumarate [periplasm] | several | - | - | -
FUMt2_2pp: Fumarate transport via proton symport (2 H), periplasmatic | Fumarate [periplasm] + 2 H+ [periplasm] -> Fumarate [cytosol] + 2 H+ [cytosol] | several | - | - | -
FUMt2rpp: fumarate reversible transport via symport, periplasmatic | Fumarate [periplasm] + H+ [periplasm] <-> Fumarate [cytosol] + H+ [cytosol] | several | - | - | -
G6Ptex: D-Glucose 6-phosphate diffusion extracellular to periplasm | D-Glucose 6-phosphate [extracellular space] <-> D-Glucose 6-phosphate [periplasm] | several | - | - | -
G6Pt6_2pp: Glucose-6-phosphate transport via phosphate antiport, periplasmatic | D-Glucose 6-phosphate [periplasm] + 2 phosphate [cytosol] -> D-Glucose 6-phosphate [cytosol] + 2 phosphate [periplasm] | several | - | - | -
GALCT_Dtex: D-Galactarate diffusion extracellular to periplasm | D-Galactarate [extracellular space] <-> D-Galactarate [periplasm] | several | - | - | -
GALACtpp: galactarate transport in via proton symport, periplasmatic | D-Galactarate [periplasm] + H+ [periplasm] <-> D-Galactarate [cytosol] + H+ [cytosol] | several | - | - | -
GALTtex: galactitol diffusion extracellular to periplasm | galactitol [extracellular space] <-> galactitol [periplasm] | several | - | - | -
GALTptspp: Galactitol transport via PEP:Pyr PTS, periplasmatic | galactitol [periplasm] + Phosphoenolpyruvate [cytosol] -> Galactitol 1-phosphate [cytosol] + Pyruvate [cytosol] | several | - | - | -
GALURt2rpp: galacturonate transport in via proton symport, periplasmatic | D-Galacturonate [cytosol] + H+ [cytosol] <-> D-Galacturonate [periplasm] + H+ [periplasm] | several | - | - | -
GALURtex: D-Galacturonate diffusion extracellular to periplasm | D-Galacturonate [extracellular space] <-> D-Galacturonate [periplasm] | several | - | - | -
GALtex: D-Galactose diffusion extracellular to periplasm | D-Galactose [extracellular space] <-> D-Galactose [periplasm] | several | - | - | -
GALabcpp: D-galactose transport via ABC system, periplasmatic | ATP [cytosol] + D-Galactose [periplasm] + H2O [cytosol] -> ADP [cytosol] + D-Galactose [cytosol] + H+ [cytosol] + phosphate [cytosol] | several | 3.6.3.17 | - | -
GALt2_2pp: D-Galactose Transport via Proton Symport, periplasmatic | D-Galactose [periplasm] + 2 H+ [periplasm] <-> D-Galactose [cytosol] + 2 H+ [cytosol] | several | - | - | -
GAMtex: D-Glucosamine diffusion extracellular to periplasm | D-Glucosamine [extracellular space] <-> D-Glucosamine [periplasm] | several | - | - | -
GAMptspp: D-glucosamine transport via PEP:Pyr PTS, periplasmatic | D-Glucosamine [periplasm] + Phosphoenolpyruvate [cytosol] -> D-Glucosamine 6-phosphate [cytosol] + Pyruvate [cytosol] | several | - | - | -
GAMt2rpp: glucosamine transport (proton symport), periplasmatic | D-Glucosamine [periplasm] + H+ [periplasm] <-> D-Glucosamine [cytosol] + H+ [cytosol] | several | - | - | -
GBBTNtpp: gamma-butyrobetaine transport, periplasmatic | gamma-butyrobetaine [cytosol] -> gamma-butyrobetaine [periplasm] | several | - | - | -
GCALDtex: glycolaldehyde diffusion extracellular to periplasm | glycolaldehyde [extracellular space] <-> glycolaldehyde [periplasm] | several | - | - | -
GCALDtpp: Glycoaldehydye reversible transport, periplasmatic | glycolaldehyde [periplasm] <-> glycolaldehyde [cytosol] | several | - | - | -
GCHOLAtex: Glycocholate diffusion extracellular to periplasm | glycocholate [extracellular space] <-> glycocholate [periplasm] | several | - | - | -
GLCNtex: D-gluconate diffusion extracellular to periplasm | D-gluconate [extracellular space] <-> D-gluconate [periplasm] | several | - | - | -
GLCNt2rpp: D-gluconate transport via proton symport, reversible, periplasmatic | D-gluconate [periplasm] + H+ [periplasm] <-> D-gluconate [cytosol] + H+ [cytosol] | several | - | - | -
GLCRtex: D-glucarate(2-) diffusion extracellular to periplasm | D-glucarate(2-) [extracellular space] <-> D-glucarate(2-) [periplasm] | several | - | - | -
GLCRt2pp: glucarate transport in via proton symport, periplasmatic | D-glucarate(2-) [periplasm] + H+ [periplasm] <-> D-glucarate(2-) [cytosol] + H+ [cytosol] | several | - | - | -
GLCURtex: D-glucuronate diffusion extracellular to periplasm | D-glucuronate [extracellular space] <-> D-glucuronate [periplasm] | several | - | - | -
GLCURt2rpp: glucuronate transport in via proton symport, periplasmatic | D-glucuronate [periplasm] + H+ [periplasm] <-> D-glucuronate [cytosol] + H+ [cytosol] | several | - | - | -
GLC_Dtex: D-glucose diffusion extracellular to periplasm | D-glucose [extracellular space] <-> D-glucose [periplasm] | several | - | - | -
GLCabcpp: D-glucose transport via ABC system, periplasmatic | ATP [cytosol] + D-glucose [periplasm] + H2O [cytosol] -> ADP [cytosol] + D-glucose [cytosol] + H+ [cytosol] + phosphate [cytosol] | several | 3.6.3.17 | - | -
GLCptspp: D-glucose transport via PEP:Pyr PTS, periplasmatic | D-glucose [periplasm] + Phosphoenolpyruvate [cytosol] -> D-Glucose 6-phosphate [cytosol] + Pyruvate [cytosol] | several | - | - | -
GLCt2pp: D-glucose transport in via proton symport, periplasmatic | D-glucose [periplasm] + H+ [periplasm] -> D-glucose [cytosol] + H+ [cytosol] | several | - | - | -
GLN_Ltex: L-glutamine diffusion extracellular to periplasm | L-glutamine [extracellular space] <-> L-glutamine [periplasm] | several | - | - | -
GLNabcpp: L-glutamine transport via ABC system, periplasmatic | ATP [cytosol] + L-glutamine [periplasm] + H2O [cytosol] -> ADP [cytosol] + L-glutamine [cytosol] + H+ [cytosol] + phosphate [cytosol] | several | 3.6.3.21 | - | -
GLU_Ltex: L-glutamate diffusion extracellular to periplasm | L-glutamate [extracellular space] <-> L-glutamate [periplasm] | several | - | - | -
GLUabcpp: L-glutamate transport via ABC system, periplasmatic | ATP [cytosol] + L-glutamate [periplasm] + H2O [cytosol] -> ADP [cytosol] + L-glutamate [cytosol] + H+ [cytosol] + phosphate [cytosol] | several | 3.6.3.21 | - | -
GLUt2rpp: L-glutamate transport via proton symport, reversible, periplasmatic | L-glutamate [periplasm] + H+ [periplasm] <-> L-glutamate [cytosol] + H+ [cytosol] | several | - | - | -
r1144pp: Major Facilitator (Mfs) Tcdb:2.A.18.6.3, periplasmatic | L-glutamate [periplasm] + Sodium [periplasm] -> L-glutamate [cytosol] + Sodium [cytosol] | several | - | - | -
GLYASNtex: Glycyl-L-asparagine diffusion extracellular to periplasm | Glycyl-L-asparagine [extracellular space] <-> Glycyl-L-asparagine [periplasm] | several | - | - | -
GLYASNabcpp: Glycyl-L-asparagine transport via ABC system, periplasmatic | ATP [cytosol] + Glycyl-L-asparagine [periplasm] + H2O [cytosol] -> ADP [cytosol] + Glycyl-L-asparagine [cytosol] + H+ [cytosol] + phosphate [cytosol] | several | - | - | -
GLYASPtex: Glycyl-L-aspartate diffusion extracellular to periplasm | Glycyl-L-aspartate [extracellular space] <-> Glycyl-L-aspartate [periplasm] | several | - | - | -
GLYASPabcpp: Glycyl-L-aspartate transport via ABC system, periplasmatic | ATP [cytosol] + Glycyl-L-aspartate [periplasm] + H2O [cytosol] -> ADP [cytosol] + Glycyl-L-aspartate [cytosol] + H+ [cytosol] + phosphate [cytosol] | several | - | - | -
GLYBtex: glycine betaine diffusion extracellular to periplasm | glycine betaine [extracellular space] <-> glycine betaine [periplasm] | several | - | - | -
GLYBabcpp: Glycine betaine transport via ABC system, periplasmatic | ATP [cytosol] + glycine betaine [periplasm] + H2O [cytosol] -> ADP [cytosol] + glycine betaine [cytosol] + H+ [cytosol] + phosphate [cytosol] | several | - | - | -
GLYC3Ptex: Glycerol 3-phosphate diffusion extracellular to periplasm | Glycerol 3-phosphate [extracellular space] <-> Glycerol 3-phosphate [periplasm] | several | - | - | -
GLYC3Pabcpp: sn-Glycerol 3-phosphate transport via ABC system, periplasmatic | ATP [cytosol] + Glycerol 3-phosphate [periplasm] + H2O [cytosol] -> ADP [cytosol] + Glycerol 3-phosphate [cytosol] + H+ [cytosol] + phosphate [cytosol] | several | 3.6.3.20 | - | -